Path2Models BMID000000140746: Zeatin biosynthesis
Organism: Citrobacter rodentium (strain ICC168)
1 reaction and 1 gene.
The model assigns no subsystems; reactions are grouped by the KEGG pathway of their KEGG reaction, so a group may be only a fragment of its pathway. Arrows are two-way because the pipeline did not curate directions.

- Dimethylallyl diphosphate + polynucleotide ⇌ diphosphate(3-) + tRNA containing 6-isopentenyladenosine in the intracellular. delta2-isopentenyl-diphosphate:tRNA isopentenyltransferase (EC 2.5.1.75, 2.5.1.8), encoded by ROD_32311.